Organism: Saccharomyces cerevisiae S288C
Source: YMDB

Reactions of these enzymes among the pathway's metabolites:
1. PA(10:0/16:1(11Z)) + Hydrogen Ion + Cytidine triphosphate => Pyrophosphate + CDP-DG(10:0/16:1(11Z)); enzyme: Phosphatidate cytidylyltransferase (CDS1), Phosphatidate cytidylyltransferase, mitochondrial (TAM41)
2. CDP-DG(10:0/16:1(11Z)) + Glycerol 3-phosphate => PGP(16:0/16:0) + Hydrogen Ion + Cytidine monophosphate; enzyme: CDP-diacylglycerol--glycerol-3-phosphate 3-phosphatidyltransferase (PGS1)
3. PGP(16:0/16:0) + water => phosphate + PG(16:0/16:0); enzyme: Phosphatidylglycerophosphatase GEP4, mitochondrial (GEP4)
4. PG(16:0/16:0) + CDP-DG(20:1(11Z)/22:0) => Cytidine monophosphate + Hydrogen Ion + CL(10:0/16:1(11Z)/20:1(11Z)/22:0); enzyme: Cardiolipin synthase (CRD1)
5. CL(10:0/16:1(11Z)/20:1(11Z)/22:0) => 1-MLCL(0:0/16:0/16:0/16:0); enzyme: Cld1p (N1P9W4)
6. 2-MLCL(16:0/16:0/16:0/0:0) => CL(10:0/16:1(11Z)/20:1(11Z)/22:0); enzyme: Taz1p (N1NWI7)

Proteins:
Probable 1-acyl-sn-glycerol-3-phosphate acyltransferase (SLC1, YDL052C, P33333); Glycerol-3-phosphate O-acyltransferase 1 (GPT1, YBL011W, P32784); Glycerol-3-phosphate O-acyltransferase 2 (GPT2, YKR067W, P36148); Lysophospholipid acyltransferase (ALE1, YOR175C, Q08548); CDP-diacylglycerol--glycerol-3-phosphate 3-phosphatidyltransferase (PGS1, YCL004W, P25578); Phosphatidate cytidylyltransferase (CDS1, YBR029C, P38221); Cardiolipin synthase (CRD1, YDL142C, Q07560); Lipase 5 (TGL5, YOR081C, Q12043); Lipase 4 (TGL4, YKR089C, P36165); Phosphatidylglycerophosphatase GEP4, mitochondrial (GEP4, YHR100C, P38812); Taz1p (N1NWI7); Cld1p (N1P9W4); Mitochondrial distribution and morphology protein 35 (MDM35, YKL053C-A, O60200); Mitochondrial distribution and morphology protein 10 (MDM10, YAL010C, P18409); Maintenance of mitochondrial morphology protein 1 (MMM1, YLL006W, P41800); Mitochondrial distribution and morphology protein 34 (MDM34, YGL219C, P53083); Phosphatidate cytidylyltransferase, mitochondrial (TAM41, YGR046W, P53230); Protein UPS1, mitochondrial (UPS1, YLR193C, Q05776); Lysophosphatidic acid:oleoyl-CoA acyltransferase 1 (LOA1, YPR139C, Q06508); Mitochondrial distribution and morphology protein 12 (MDM12, YOL009C, Q92328)

Metabolites:
Coenzyme A; Glycerol 3-phosphate; Pyrophosphate; LPA(16:0/0:0); Cytidine triphosphate; Palmityl-CoA; Dihydroxyacetone phosphate; Cytidine monophosphate; NADPH; NADP; hexadec-2-enoyl-CoA; palmitoyl-CoA; hydron; water; phosphate; PA(16:0/16:1(9Z)); CL(10:0/16:1(11Z)/20:1(11Z)/22:0); 1-MLCL(0:0/16:0/16:0/16:0); 2-MLCL(16:0/16:0/16:0/0:0); CDP-DG(10:0/16:1(11Z)); CDP-DG(20:1(11Z)/22:0); PA(10:0/16:1(11Z)); PGP(16:0/16:0); PG(16:0/16:0); Glycerone phosphate

Pathway: Cardiolipin Biosynthesis CL(10:0/16:1(11Z)/20:1(11Z)/22:0) (PW005431)